One subsystem of Aliivibrio_sp_A20_bc64_testmultiplegenomes (TheMEMOLab/SalmonMicrobialGenomeAtlas_SMGA), a genome-scale metabolic model of an organism or community that the file does not name: 16 reactions and 13 genes.
The model file names no subsystems; reactions are grouped by the subsystem or pathway that their identifiers have in BiGG, VMH, KEGG or MetaCyc, so a group may be only a fragment of its pathway.

reaction | equation | compartment | EC | gene rule | PMID
S Adenosyl L homocysteine hydrolase | H2O + S-Adenosyl-L-homocysteine -> Adenosine + L-Homocysteine | cytosol | 3.3.1.1 | unknown gene | -
5 Methyltetrahydrofolate L homocysteine S methyltransferase | L-Homocysteine + 5-Methyltetrahydrofolate <-> L-Methionine + 5,6,7,8-Tetrahydrofolate | cytosol | 2.1.1.13 | Aliivibrio_sp._A20_bc64__testmultiplegenomes.RAST.CDS.1068 | -
ATP L methionine S adenosyltransferase | ATP + H2O + L-Methionine -> H+ + Phosphate + Diphosphate + S-Adenosyl-L-methionine | cytosol | 2.5.1.6 | Aliivibrio_sp._A20_bc64__testmultiplegenomes.RAST.CDS.1173 | -
5 Methyltetrahydropteroyltri L glutamate L homocysteine S methyltransferase | L-Homocysteine + 5mthglu <-> L-Methionine + thglu | cytosol | 2.1.1.14 | Aliivibrio_sp._A20_bc64__testmultiplegenomes.RAST.CDS.1584 | -
L methionine oxidized thioredoxin S oxidoreductase | H2O + L-Methionine + Oxidized thioredoxin <-> Reduced thioredoxin + L-Methionine Sulfoxide | cytosol | 1.8.4.13, 1.8.4.14 | (Aliivibrio_sp._A20_bc64__testmultiplegenomes.RAST.CDS.2773 or Aliivibrio_sp._A20_bc64__testmultiplegenomes.RAST.CDS.380) or Aliivibrio_sp._A20_bc64__testmultiplegenomes.RAST.CDS.2082 | -
S Adenosyl L homocysteine homocysteinylribohydrolase | H2O + S-Adenosyl-L-homocysteine <-> Adenine + S-Ribosyl-L-homocysteine | cytosol | 3.2.2.9 | Aliivibrio_sp._A20_bc64__testmultiplegenomes.RAST.CDS.274 | -
Methylthioadenosine methylthioribohydrolase | H2O + 5-Methylthioadenosine <-> Adenine + 5-Methylthio-D-ribose | cytosol | 3.2.2.16, 3.2.2.9 | Aliivibrio_sp._A20_bc64__testmultiplegenomes.RAST.CDS.274 and Aliivibrio_sp._A20_bc64__testmultiplegenomes.RAST.CDS.274 | -
acetyl CoA L serine O acetyltransferase | Acetyl-CoA + L-Serine -> CoA + O-Acetyl-L-serine | cytosol | 2.3.1.30 | Aliivibrio_sp._A20_bc64__testmultiplegenomes.RAST.CDS.950 | -
O3 acetyl L serine hydrogen sulfide 2 amino 2 carboxyethyltransferase | O-Acetyl-L-serine + Hydrogen sulfide -> Acetate + L-Cysteine | cytosol | 2.5.1.47, 2.5.1.65 | Aliivibrio_sp._A20_bc64__testmultiplegenomes.RAST.CDS.1393 | -
O Acetyl L homoserine succinate lyase adding cysteine | L-Cysteine + O Acetyl L homoserine <-> H+ + Acetate + L-Cystathionine | cytosol | 2.5.1.48 | Aliivibrio_sp._A20_bc64__testmultiplegenomes.RAST.CDS.1032 | -
RXN 721d | L-Cysteine + O Acetyl L homoserine <-> H+ + Acetate + L-Cystathionine | cytosol | - | Aliivibrio_sp._A20_bc64__testmultiplegenomes.RAST.CDS.1032 | -
O Succinyl L homoserine succinate lyase adding cysteine | L-Cysteine + O-Succinyl-L-homoserine <-> H+ + Succinate + L-Cystathionine | cytosol | 2.5.1.48, 4.2.99.9 | Aliivibrio_sp._A20_bc64__testmultiplegenomes.RAST.CDS.1032 | -
L Cysteine 2 oxoglutarate aminotransferase | 2-Oxoglutarate + L-Cysteine <-> L-Glutamate + Mercaptopyruvate | cytosol | 2.6.1.1, 2.6.1.3 | Aliivibrio_sp._A20_bc64__testmultiplegenomes.RAST.CDS.3080 or Aliivibrio_sp._A20_bc64__testmultiplegenomes.RAST.CDS.1846 | -
Succinyl CoA L homoserine O succinyltransferase | Succinyl-CoA + L-Homoserine -> CoA + O-Succinyl-L-homoserine | cytosol | 2.3.1.46 | Aliivibrio_sp._A20_bc64__testmultiplegenomes.RAST.CDS.1261 | -
O Succinyl L homoserine succinate lyase deaminating 2 oxobutanoate forming | H2O + O-Succinyl-L-homoserine -> H+ + Ammonium + Succinate + 2-Oxobutanoate | cytosol | 2.5.1.48, 4.3.1.- | Aliivibrio_sp._A20_bc64__testmultiplegenomes.RAST.CDS.1032 | -
O4 succinyl L homoserine hydrogen sulfide S 3 amino 3 carboxypropyltransferase | Hydrogen sulfide + O-Succinyl-L-homoserine -> L-Homocysteine + Succinate | cytosol | 2.5.1.-, 2.5.1.48 | Aliivibrio_sp._A20_bc64__testmultiplegenomes.RAST.CDS.1032 | -

Genes: Aliivibrio_sp._A20_bc64__testmultiplegenomes.RAST.CDS.1173, Aliivibrio_sp._A20_bc64__testmultiplegenomes.RAST.CDS.274, Aliivibrio_sp._A20_bc64__testmultiplegenomes.RAST.CDS.950, Aliivibrio_sp._A20_bc64__testmultiplegenomes.RAST.CDS.3080, Aliivibrio_sp._A20_bc64__testmultiplegenomes.RAST.CDS.1846, Aliivibrio_sp._A20_bc64__testmultiplegenomes.RAST.CDS.1393, Aliivibrio_sp._A20_bc64__testmultiplegenomes.RAST.CDS.1068, Aliivibrio_sp._A20_bc64__testmultiplegenomes.RAST.CDS.1032, Aliivibrio_sp._A20_bc64__testmultiplegenomes.RAST.CDS.1261, Aliivibrio_sp._A20_bc64__testmultiplegenomes.RAST.CDS.1584, Aliivibrio_sp._A20_bc64__testmultiplegenomes.RAST.CDS.2773, Aliivibrio_sp._A20_bc64__testmultiplegenomes.RAST.CDS.380, Aliivibrio_sp._A20_bc64__testmultiplegenomes.RAST.CDS.2082

Subsystem: Cysteine and methionine metabolism